Lactobacillus plantarum WCFS1 (zimmmermann-kogadeeva-group/GEMsembler): Terpenoid backbone biosynthesis
Organism: Lactiplantibacillus plantarum WCFS1
5 reactions and 5 genes.
The model file names no subsystems; reactions are grouped by the subsystem or pathway that their identifiers have in BiGG, VMH, KEGG or MetaCyc, so a group may be only a fragment of its pathway.

1. Dehydrosqualene desaturase (EC 1.14.99.-) (DHSQLD), EC 1.3.8.2
   Dehydrosqualene + 3 FAD -> 4,4-Diaponeurosporene + 3 FADH2  (cytoplasm)
   Genes: 220668.9.peg.2723
   MetaNetX MNXR28330

2. geranylgeranyltranstransferase (GGTT), EC 2.5.1.81
   2-trans,6-trans,10-trans-geranylgeranyl diphosphate(3-) + Isopentenyl diphosphate -> all-trans-Pentaprenyl diphosphate + Diphosphate  (cytoplasm)
   Genes: (220668.9.peg.900 and 220668.9.peg.901) or 220668.9.peg.958
   MetaNetX MNXR71442

3. trans-pentaprenyltranstransferase (PPTT), EC 2.5.1.90
   Isopentenyl diphosphate + all-trans-Pentaprenyl diphosphate -> all-trans-Hexaprenyl diphosphate + Diphosphate  (cytoplasm)
   Genes: (220668.9.peg.900 and 220668.9.peg.901) or 220668.9.peg.958
   MetaNetX MNXR74519

4. geranylgeranyltransferase (PPHTDK), EC 2.5.1.32
   Prephytoene diphosphate <-> Phytoene + Diphosphate  (cytoplasm)
   Genes: 220668.9.peg.2724
   MetaNetX MNXR8603

5. geranylgeranyltransferase (PPHTDT), EC 2.5.1.32
   Prephytoene diphosphate <-> 15-cis-Phytoene + Diphosphate  (cytoplasm)
   Genes: 220668.9.peg.2724
   MetaNetX MNXR15602